434924.5 (emmamglass/Bacterial_Pathogens_GENRE_Database): Pentose phosphate pathway
Organism: Coxiella burnetii CbuK_Q154
11 reactions and 13 genes.
The model file names no subsystems; reactions are grouped by the subsystem or pathway that their identifiers have in BiGG, VMH, KEGG or MetaCyc, so a group may be only a fragment of its pathway.
Identifiers like tth:TT_C0202 are KEGG genes, often of other species, which seem to stand in for this genome's matching genes.

- Q + ALPHA-D-GLUCOSE <=> Gluconolactone + QH2 in the cytosol. D-glucose:ubiquinone oxidoreductase (EC 1.1.5.2), encoded by tth:TT_C0202.
- 2-Keto-3-deoxy-6-phosphogluconate <=> Pyruvate + Glyceraldehyde3-phosphate in the cytosol. 2-Dehydro-3-Deoxy-D-Gluconate-6-Phosphate D-Glyceraldehyde-3-Phosphate-Lyase (EC 4.1.2.-, 4.1.2.14), encoded by cbu:CBU_1277.
- deoxyribose-5-phosphate <=> Acetaldehyde + Glyceraldehyde3-phosphate in the cytosol. 2-Deoxy-D-Ribose-5-Phosphate Acetaldehyde-Lyase (D-Glyceraldehyde-3-Phosphate-Forming) (EC 4.1.2.4), encoded by cbu:CBU_0017 or tid:Thein_0176.
- D-Xylulose5-phosphate + alpha-D-Ribose 5-phosphate <=> Glyceraldehyde3-phosphate + Sedoheptulose7-phosphate in the cytosol. Transketolase (EC 2.2.1.1), encoded by cbc:CbuK_0072.
- D-Xylulose5-phosphate + D-Erythrose4-phosphate <=> Glyceraldehyde3-phosphate + 6-O-phosphonato-beta-D-fructofuranose in the cytosol. D-Fructose 6-phosphate:D-glyceraldehyde-3-phosphate glycolaldehyde transferase (EC 2.2.1.1), encoded by cbc:CbuK_0072.
- Glyceraldehyde3-phosphate + Sedoheptulose7-phosphate <=> D-fructose-6-phosphate + D-Erythrose4-phosphate in the cytosol. Transaldolase (EC 2.2.1.2), encoded by cbc:CbuK_1580.
- ribose-5-phosphate <=> D-Ribulose5-phosphate in the cytosol. 5-phosphoribose isomerase (EC 5.3.1.6), encoded by cbu:CBU_0026 or pcay:FRD00_24375.
- D-Ribulose5-phosphate <=> D-Xylulose5-phosphate in the cytosol. Erythrose-4-Phosphate Epimerase (EC 5.1.3.1), encoded by cbs:COXBURSA331_A2074.
- Ribose 1-phosphate <=> alpha-D-Ribose 5-phosphate in the cytosol. Phosphoglucomutase (EC 5.4.2.2, 5.4.2.7), encoded by cbu:CBU_0294 or stur:STURON_00823.
- ATP + ribose-5-phosphate <=> AMP + H+ + PRPP in the cytosol. 5-phosphoribose pyrophosphorylase (EC 2.7.6.1), encoded by cbu:CBU_1830.
- 2-keto-3-deoxygluconate + ATP <=> 2-Dehydro-3-deoxy-D-galactonate 6-phosphate + ADP + H+ in the cytosol. ATP:2-dehydro-3-deoxy-D-gluconate 6-phosphotransferase (EC 2.7.1.45), encoded by cbc:CbuK_1084.

Genes: tth:TT_C0202, cbs:COXBURSA331_A2074, cbu:CBU_1277, cbu:CBU_0026, pcay:FRD00_24375, cbu:CBU_0294, stur:STURON_00823, cbu:CBU_0017, tid:Thein_0176, cbc:CbuK_0072, cbu:CBU_1830, cbc:CbuK_1084, cbc:CbuK_1580